Path2Models BMID000000142835: alpha-Linolenic acid metabolism
Organism: Helicobacter pylori (strain 52)
2 reactions and 1 gene.
The model assigns no subsystems; reactions are grouped by the KEGG pathway of their KEGG reaction, so a group may be only a fragment of its pathway. Arrows are two-way because the pipeline did not curate directions.

reaction | equation | compartment | EC | gene rule | PMID
MNXR48832_i: R07859 | alpha-linolenate + 1-acylglycerophosphocholine <-> a 1,2-diacyl-sn-glycero-3-phosphocholine + H2O | intracellular | 3.1.1.4 | HPKB_0838 | -
MNXR60536_i: R07860 | 2-acylglycerophosphocholine + alpha-linolenate <-> a 1,2-diacyl-sn-glycero-3-phosphocholine + H2O | intracellular | 3.1.1.32 | HPKB_0838 | -